One subsystem of SRR9220590.asm1 (Gibbons-Lab/2021_microbiome_course_data), a genome-scale metabolic model of an organism or community that the file does not name: 40 reactions and 26 genes.
The model file names no subsystems; reactions are grouped by the subsystem or pathway that their identifiers have in BiGG, VMH, KEGG or MetaCyc, so a group may be only a fragment of its pathway.

reaction | equation | compartment | EC | gene rule | PMID
Aminobutyraldehyde dehydrogenase | 4-Aminobutanal + H2O + NAD+ -> 4-Aminobutanoate + 2 H+ + NADH | cytosol | 1.2.1.-, 1.2.1.19, 1.2.1.3 | k141_37_1 | -
4-aminobutyrate transaminase | 4-Aminobutanoate + 2-Oxoglutarate -> L-Glutamate + Succinic semialdehyde | cytosol | 2.6.1.19 | k141_103_88 | -
N-acetylglutamate synthase | Acetyl-CoA + L-Glutamate -> N-Acetyl-L-glutamate + CoA + H+ | cytosol | 2.3.1.1 | k141_103_90 | -
Acetylglutamate kinase | N-Acetyl-L-glutamate + ATP -> N-Acetyl-L-glutamyl 5-phosphate + ADP | cytosol | 2.7.2.8 | k141_103_89 | -
N-acetyl-g-glutamyl-phosphate reductase | N-Acetyl-L-glutamate 5-semialdehyde + NADP+ + Phosphate <-> N-Acetyl-L-glutamyl 5-phosphate + H+ + NADPH | cytosol | 1.2.1.38 | k141_103_92 | -
Acetylornithine transaminase | N2-Acetyl-L-ornithine + 2-Oxoglutarate <-> N-Acetyl-L-glutamate 5-semialdehyde + L-Glutamate | cytosol | 2.6.1.11 | k141_103_88 or k141_39_127 | -
Glutamate 5-kinase | ATP + L-Glutamate -> ADP + L-Glutamate 5-phosphate | cytosol | 2.7.2.11 | k141_67_12 | -
Glutamate 5 semialdehyde dehydrogenase | L-Glutamate 5-phosphate + H+ + NADH -> L-Glutamate 5-semialdehyde + NAD+ + Phosphate | cytosol | 1.2.1.41 | - | -
L-glutamate 5-semialdehyde dehydratase (spontaneous) | L-Glutamate 5-semialdehyde -> 1-Pyrroline-5-carboxylate + H2O + H+ | cytosol | - | none (spontaneous) | -
Pyrroline-5-carboxylate reductase | 1-Pyrroline-5-carboxylate + 2 H+ + NADPH -> NADP+ + L-Proline | cytosol | 1.5.1.2 | k141_103_226 or k141_68_114 | -
Ornithine cyclodeaminase | Ornithine <-> Ammonium + L-Proline | cytosol | 4.3.1.12 | k141_103_4 | -
PROR | L-Proline <-> D-Proline + H+ | cytosol | - | k141_37_26 | -
Pyrroline-5-carboxylate reductase(nadh) | 1-Pyrroline-5-carboxylate + 2 H+ + NADH -> NAD+ + L-Proline | cytosol | 1.5.1.2, 1.5.99.8 | k141_103_226 or k141_68_114 | -
Ornithine transaminase | 2-Oxoglutarate + Ornithine <-> L-Glutamate 5-semialdehyde + L-Glutamate | cytosol | 2.6.1.13 | k141_103_88 or k141_39_127 | -
Succinate-semialdehyde dehydrogenase (NAD) | H2O + NAD+ + Succinic semialdehyde -> 2 H+ + NADH + Succinate | cytosol | 1.2.1.16, 1.2.1.24 | k141_37_70 or k141_49_9 | -
Succinate-semialdehyde dehydrogenase (NADP) | H2O + NADP+ + Succinic semialdehyde -> 2 H+ + NADPH + Succinate | cytosol | 1.2.1.16, 1.2.1.79 | k141_37_70 | -
Acetylornithine deacetylase | N2-Acetyl-L-ornithine + H2O -> Acetate + Ornithine | cytosol | 3.5.1.14, 3.5.1.16 | k141_103_90 or k141_73_10 | -
Ornithine carbamoyltransferase | Carbamoyl phosphate + Ornithine <-> L-Citrulline + H+ + Phosphate | cytosol | 2.1.3.3 | k141_103_319 | -
Argininosuccinate synthase | L-Aspartate + ATP + L-Citrulline -> AMP + N(omega)-(L-Arginino)succinate + H+ + Diphosphate | cytosol | 6.3.4.5 | k141_103_96 or k141_62_30 | -
Argininosuccinate lyase | N(omega)-(L-Arginino)succinate <-> L-Arginine + Fumarate | cytosol | 4.3.2.1 | k141_103_96 or k141_62_30 | -
Arginine decarboxylase | L-Arginine + H+ -> Agmatine + CO2 | cytosol | 4.1.1.19 | k141_103_194 | -
Agmatinase | Agmatine + H2O -> Putrescine + Urea | cytosol | 3.5.3.11 | - | -
Putrescine acetyltransferase | Acetyl-CoA + Putrescine -> N Acetylputrescine + CoA + H+ | cytosol | 2.3.1.57 | - | -
N acetylputrescine oxygen oxireductase  deaminating | N Acetylputrescine + H2O + O2 -> Hydrogen peroxide + N4 Acetylaminobutanal + Ammonium | cytosol | 1.4.3.4 | k141_18_37 | -
N4 AcetylaminobutanalNAD oxidoreductase | H2O + N4 Acetylaminobutanal + NAD+ -> 4 Acetamidobutanoate + 2 H+ + NADH | cytosol | 1.2.1.3 | k141_37_1 | -
Spermidine synthase | S-Adenosylmethioninamine + Putrescine -> 5-Methylthioadenosine + H+ + Spermidine | cytosol | 2.5.1.16 | - | -
Methylthioadenosine nucleosidase | 5-Methylthioadenosine + H2O -> 5-Methylthio-D-ribose + Adenine | cytosol | 3.2.2.16, 3.2.2.9 | k141_103_192 | -
5-methylthioribose kinase | 5-Methylthio-D-ribose + ATP -> 5-Methylthio-5-deoxy-D-ribose 1-phosphate + ADP + H+ | cytosol | 2.7.1.100 | - | -
5-methylthioribose-1-phosphate isomerase | 5-Methylthio-5-deoxy-D-ribose 1-phosphate <-> 5-Methylthio-5-deoxy-D-ribulose 1-phosphate | cytosol | 5.3.1.23 | - | -
5-Methylthio-5-deoxy-D-ribulose 1-phosphate dehydratase | 5-Methylthio-5-deoxy-D-ribulose 1-phosphate -> 2,3-diketo-5-methylthio-1-phosphopentane + H2O | cytosol | 4.2.1.109 | k141_103_265 | -
L Arginine pyruvate transaminase | L-Arginine + Pyruvate <-> 2-Oxoarginine + L-Alanine | cytosol | 2.6.1.84 | k141_103_283 | -
Ornithine carbamoyltransferase  catabolic | L-Citrulline + H+ + Phosphate -> Carbamoyl phosphate + Ornithine | cytosol | - | k141_103_319 | -
Ornithine Decarboxylase | H+ + Ornithine -> CO2 + Putrescine | cytosol | 4.1.1.17 | k141_103_194 | -
Adenosylmethionine decarboxylase | S-Adenosyl-L-methionine + H+ -> S-Adenosylmethioninamine + CO2 | cytosol | 4.1.1.50 | - | -
Carbamoyl-phosphate synthase (glutamine-hydrolysing) | 2 ATP + L-Glutamine + H2O + Bicarbonate -> 2 ADP + Carbamoyl phosphate + L-Glutamate + 2 H+ + Phosphate | cytosol | 6.3.5.5 | k141_67_139 or k141_67_79 or k141_67_80 or (k141_67_79 and k141_67_80) | -
L erythro 4 Hydroxyglutamate2 oxoglutarate aminotransferase | 2-Oxoglutarate + L erythro 4 Hydroxyglutamate -> 4 Hydroxy 2 oxoglutarate + L-Glutamate | cytosol | 2.6.1.23 | k141_103_283 or k141_80_112 | -
L hydroxyproline reductase  NAD | L 1 Pyrroline 3 hydroxy 5 carboxylate + 2 H+ + NADH -> Trans 4 Hydroxy L proline + NAD+ | cytosol | 1.5.1.12, 1.5.1.2 | k141_68_114 | -
L hydroxyproline reductase  NADP | L 1 Pyrroline 3 hydroxy 5 carboxylate + 2 H+ + NADPH <-> Trans 4 Hydroxy L proline + NADP+ | cytosol | 1.5.1.12, 1.5.1.2 | k141_103_226 or k141_68_114 | -
Trans-4-Hydroxy-L-proline:NAD+ 5-oxidoreductase Arginine and proline metabolism EC:1.5.1.2 | Trans 4 Hydroxy L proline + NAD+ <-> L 1 Pyrroline 3 hydroxy 5 carboxylate + 2 H+ + NADH | cytosol | 1.5.1.12, 1.5.1.2 | k141_68_114 | -
PY5CDHE | L 1 Pyrroline 3 hydroxy 5 carboxylate + 2 H2O + NADP+ -> L erythro 4 Hydroxyglutamate + H+ + NADPH | cytosol | - | - | -

Genes: k141_103_88, k141_37_1, k141_103_89, k141_103_90, k141_73_10, k141_39_127, k141_103_92, k141_18_37, k141_103_194, k141_103_96, k141_62_30, k141_103_283, k141_67_139, k141_67_79, k141_67_80, k141_80_112, k141_67_12, k141_68_114, k141_103_226, k141_103_265, k141_103_192, k141_103_319, k141_103_4, k141_37_26, k141_37_70, k141_49_9

Subsystem: Arginine and proline metabolism